Cardiolipin Biosynthesis CL(15:0/20:0/i-22:0/25:0) (SMP0222201, PW223894)

Organism: Homo sapiens
Category: Metabolic

Description:
Cardiolipin (CL) is an important component of the inner mitochondrial membrane where it constitutes about 20% of the total lipid composition. It is essential for the optimal function of numerous enzymes that are involved in mitochondrial energy metabolism (Wikipedia). Cardiolipin biosynthesis occurs mainly in the mitochondria, but there also exists an alternative synthesis route for CDP-diacylglycerol that takes place in the endoplasmic reticulum. This second route may supplement this pathway. All membrane-localized enzymes are coloured dark green in the image. First, dihydroxyacetone phosphate (or glycerone phosphate) from glycolysis is used by the cytosolic enzyme glycerol-3-phosphate dehydrogenase [NAD(+)] to synthesize sn-glycerol 3-phosphate. Second, the mitochondrial outer membrane enzyme glycerol-3-phosphate acyltransferase esterifies an acyl-group to the sn-1 position of sn-glycerol 3-phosphate to form 1-acyl-sn-glycerol 3-phosphate (lysophosphatidic acid or LPA). Third, the enzyme 1-acyl-sn-glycerol-3-phosphate acyltransferase converts LPA into phosphatidic acid (PA or 1,2-diacyl-sn-glycerol 3-phosphate) by esterifying an acyl-group to the sn-2 position of the glycerol backbone. PA is then transferred to the inner mitochondrial membrane to continue cardiolipin synthesis. Fourth, magnesium-dependent phosphatidate cytidylyltransferase catalyzes the conversion of PA into CDP-diacylglycerol. Fifth, CDP-diacylglycerol--glycerol-3-phosphate 3-phosphatidyltransferase synthesizes phosphatidylglycerophosphate (PGP). Sixth, phosphatidylglycerophosphatase and protein-tyrosine phosphatase dephosphorylates PGP to form phosphatidylglycerol (PG). Last, cardiolipin synthase catalyzes the synthesis of cardiolipin by transferring a phosphatidyl group from a second CDP-diacylglycerol to PG. It requires a divalent metal cation cofactor.

Proteins:
Glycerol-3-phosphate dehydrogenase [NAD(+)], cytoplasmic (GPD1, P21695); 1-Acyl-sn-glycerol-3-phosphate acyltransferase epsilon (AGPAT5, Q9NUQ2); Phosphatidate cytidylyltransferase 2 (CDS2, O95674); CDP-diacylglycerol--glycerol-3-phosphate 3-phosphatidyltransferase, mitochondrial (PGS1, Q32NB8); Phosphatidylglycerophosphatase and protein-tyrosine phosphatase 1 (PTPMT1, Q8WUK0); Cardiolipin synthase (CRLS1, Q9UJA2); Glycerol-3-phosphate acyltransferase

Genes in the diagram:
GPAM

Metabolites:
CDP-DG(15:0/15:0); Coenzyme A; Cytidine monophosphate; Cytidine triphosphate; Dihydroxyacetone phosphate; Glycerol 3-phosphate; Hydrogen Ion; LysoPA(15:0/0:0); NAD; NADH; Oleoyl-CoA; PA(15:0/15:0); PG(16:0/16:0); PGP(15:0/15:0); Phosphate; Pyrophosphate; Tetradecanoyl-CoA ; Water

Reactions among these elements:
1. Dihydroxyacetone phosphate + NADH => Glycerol 3-phosphate + NAD; catalysed by Glycerol-3-phosphate dehydrogenase [NAD(+)], cytoplasmic (GPD1)
2. CDP-DG(15:0/15:0) + Glycerol 3-phosphate => PGP(15:0/15:0) + Cytidine monophosphate; catalysed by CDP-diacylglycerol--glycerol-3-phosphate 3-phosphatidyltransferase, mitochondrial

References:
PMID 16678169, PMID 21173190, PMID 22409430, PMID 18238778, PMID 16460752, PMID 24549054, PMID 7772607, PMID 14702039, PMID 17974005